Glycogen and sucrose metabolism in Salmonella enterica subsp. enterica serovar Typhimurium str. LT2
Subsystem of Published model iRR1083, a genome-scale metabolic model of Salmonella enterica subsp. enterica serovar Typhimurium str. LT2. It holds 1 reaction and 3 genes.
The model file names no subsystems; reactions are grouped by the subsystem or pathway that their identifiers have in BiGG, VMH, KEGG or MetaCyc, so a group may be only a fragment of its pathway.

1. Cellulose synthase
   UDPglucose -> Cellulose + H + UDP  (cytosol)
   Genes: yhjL [STM3616] and yhjN [STM3618] and yhjO [STM3619]